One subsystem of B_producta (DriesClose/Validation-PaRMMoSaHN), a genome-scale metabolic model of an organism or community that the file does not name: 15 reactions and 4 genes.

reaction | equation | compartment | EC | gene rule | PMID
cellobiose glucohydrolase | H2O + CELB → 2 beta-D-Glucose | cytosol | 3.2.1.21 | OCPOBL_15710 or OCPOBL_19785 or OCPOBL_20655 or OCPOBL_24175 | -
cellobiose glucohydrolase | H2O + CELB → 2 D-Glucose | cytosol | 3.2.1.21 | OCPOBL_15710 or OCPOBL_19785 or OCPOBL_20655 or OCPOBL_24175 | -
beta-glucosidase (methyl-alpha-D-glucoside) | H2O + alpha-Methyl-D-glucoside ⇌ D-Glucose + Methanol | cytosol | 3.2.1.21 | OCPOBL_15710 or OCPOBL_19785 or OCPOBL_20655 or OCPOBL_24175 | -
beta-glucosidase | H2O + beta-Methylglucoside ⇌ D-Glucose + Methanol | cytosol | 3.2.1.21 | OCPOBL_15710 or OCPOBL_19785 or OCPOBL_20655 or OCPOBL_24175 | -
beta-D-Glucosyl-2-coumarinate glucohydrolase | H2O + beta-D-Glucosyl-2-coumarinate → D-Glucose + 2-Coumarinate | cytosol | 3.2.1.21 | OCPOBL_15710 or OCPOBL_19785 or OCPOBL_20655 or OCPOBL_24175 | -
D-Glucoside glucohydrolase | H2O + D-Glucoside → D-Glucose + ROH | cytosol | 3.2.1.21 | OCPOBL_15710 or OCPOBL_19785 or OCPOBL_20655 or OCPOBL_24175 | -
Cyanoglycoside glucohydrolase | H2O + Cyanoglycoside → D-Glucose + Cyanohydrin | cytosol | 3.2.1.21 | OCPOBL_15710 or OCPOBL_19785 or OCPOBL_20655 or OCPOBL_24175 | -
cellobiose glucohydrolase | H2O + beta-Cellobiose → 2 beta-D-Glucose | cytosol | 3.2.1.21 | OCPOBL_15710 or OCPOBL_19785 or OCPOBL_20655 or OCPOBL_24175 | -
cellobiose glucohydrolase | H2O + alpha-Cellobiose → 2 ALPHA-D-GLUCOSE | cytosol | 3.2.1.21 | OCPOBL_15710 or OCPOBL_19785 or OCPOBL_20655 or OCPOBL_24175 | -
Cyanoglycoside glucohydrolase | H2O + Cyanoglycoside → beta-D-Glucose + Cyanohydrin | cytosol | 3.2.1.21 | OCPOBL_15710 or OCPOBL_19785 or OCPOBL_20655 or OCPOBL_24175 | -
Cyanoglycoside glucohydrolase | H2O + Cyanoglycoside → Cyanohydrin + ALPHA-D-GLUCOSE | cytosol | 3.2.1.21 | OCPOBL_15710 or OCPOBL_19785 or OCPOBL_20655 or OCPOBL_24175 | -
beta-D-Glucosyl-2-coumarinate glucohydrolase | H2O + beta-D-Glucosyl-2-coumarinate → beta-D-Glucose + 2-Coumarinate | cytosol | 3.2.1.21 | OCPOBL_15710 or OCPOBL_19785 or OCPOBL_20655 or OCPOBL_24175 | -
beta-D-Glucosyl-2-coumarinate glucohydrolase | H2O + beta-D-Glucosyl-2-coumarinate → 2-Coumarinate + ALPHA-D-GLUCOSE | cytosol | 3.2.1.21 | OCPOBL_15710 or OCPOBL_19785 or OCPOBL_20655 or OCPOBL_24175 | -
1,4-beta-D-Glucan glucohydrolase | H2O + Cellulose → beta-D-Glucose | cytosol | 3.2.1.21 | OCPOBL_15710 or OCPOBL_19785 or OCPOBL_20655 or OCPOBL_24175 | -
Extracellular cellulose degradation | 499 H2O + Cellulose-e0 → 500 D-Glucose | extracellular space | 3.2.1.21 | OCPOBL_15710 or OCPOBL_19785 or OCPOBL_20655 or OCPOBL_24175 | -

Genes: OCPOBL_15710, OCPOBL_19785, OCPOBL_20655, OCPOBL_24175

Subsystem: linamarin degradation